One subsystem of E. coli iJR904 (bioasp/meneco-pp), a genome-scale metabolic model of an organism or community that the file does not name: 93 reactions.
The model file names no subsystems; reactions are grouped by the subsystem or pathway that their identifiers have in BiGG, VMH, KEGG or MetaCyc, so a group may be only a fragment of its pathway.

1. S-Propane-1,2-diol facilitated transport
   (S)-Propane-1,2-diol [extraorganism] <-> (S)-Propane-1,2-diol [cytosol]

2. Lacaldehyde reductase (S-propane-1,2-diol forming), EC 1.1.1.77
   H+ + lald-L + Nicotinamide adenine dinucleotide - reduced <-> (S)-Propane-1,2-diol + Nicotinamide adenine dinucleotide  (cytosol)

3. 2-dehydro-D-gluconate reductase (NADH)
   2-Dehydro-D-gluconate + H+ + Nicotinamide adenine dinucleotide - reduced -> D-Gluconate + Nicotinamide adenine dinucleotide  (cytosol)

4. 5-dehydro-D-gluconate reductase, EC 1.1.1, 1.1.1.69
   5-Dehydro-D-gluconate + H+ + Nicotinamide adenine dinucleotide phosphate - reduced <-> Nicotinamide adenine dinucleotide phosphate + D-Gluconate  (cytosol)

5. Gluconokinase, EC 2.7.1.12
   ATP C10H12N5O13P3 + D-Gluconate -> ADP C10H12N5O10P2 + H+ + 6-Phospho-D-gluconate  (cytosol)

6. 3-hydroxycinnamate hydroxylase, EC 1.14.13.127
   3-hydroxycinnamic acid + H+ + Nicotinamide adenine dinucleotide - reduced + O2 -> 2,3-dihydroxicinnamic acid + H2O + Nicotinamide adenine dinucleotide  (cytosol)

7. 2,3-dihydroxycinnamate 1,2-dioxygenase, EC 1.13.11.16
   2,3-dihydroxicinnamic acid + O2 -> 2-hydroxy-6-ketononatrienedioate  (cytosol)

8. 2-hydroxy-6-ketononotrienedioate hydrolase, EC 3.7.1.14
   H2O + 2-hydroxy-6-ketononatrienedioate -> 2 H+ + 2-Oxopent-4-enoate + Fumarate  (cytosol)

9. 2-oxopent-4-enoate hydratase, EC 4.2.1.80
   H2O + 2-Oxopent-4-enoate -> 4-Hydroxy-2-oxopentanoate  (cytosol)

10. 4-hydroxy-2-oxopentanoate aldolase, EC 4.1.2, 4.1.2.n4, 4.1.3.39
   4-Hydroxy-2-oxopentanoate -> Pyruvate + Acetaldehyde  (cytosol)

11. 2-dehydro-3-deoxy-6-phosphogalactonate aldolase, EC 4.1.2.21, 4.1.2.55
   2-Dehydro-3-deoxy-D-galactonate 6-phosphate <-> Pyruvate + Glyceraldehyde 3-phosphate  (cytosol)

12. 3-(3-hydroxy-phenyl)propionate hydroxylase, EC 1.14.13.127
   3-(3-hydroxy-phenyl)propionate + H+ + Nicotinamide adenine dinucleotide - reduced + O2 -> H2O + Nicotinamide adenine dinucleotide + 3-(2,3-Dihydroxyphenyl)propanoate  (cytosol)

13. 2,3-dihydroxypheylpropionate 1,2-dioxygenase, EC 1.13.11.16
   3-(2,3-Dihydroxyphenyl)propanoate + O2 -> 2-Hydroxy-6-oxonona-2,4-diene-1,9-dioate  (cytosol)

14. 2-hydroxy-6-ketonona-2,4-dienedioic acid hydrolase, EC 3.7.1.14
   H2O + 2-Hydroxy-6-oxonona-2,4-diene-1,9-dioate -> Succinate + 2 H+ + 2-Oxopent-4-enoate  (cytosol)

15. Propanoyl-CoA: succinate CoA-transferase, EC 2.8.3.1
   Propanoyl-CoA + Succinate -> Succinyl-CoA + Propionate (n-C3:0)  (cytosol)

16. Acetate-CoA ligase (ADP-forming), EC 6.2.1.13
   ATP C10H12N5O13P3 + Coenzyme A + Propionate (n-C3:0) -> ADP C10H12N5O10P2 + Propanoyl-CoA + Phosphate  (cytosol)

17. Phosphate acetyltransferase, EC 2.3.1.222, 2.3.1.8
   Phosphate + Propanoyl-CoA -> Propanoyl phosphate + Coenzyme A  (cytosol)

18. Methylmalonyl-CoA mutase, EC 5.4.99.2
   Succinyl-CoA -> (R)-Methylmalonyl-CoA  (cytosol)

19. Methylmalonyl-CoA epimerase, EC 5.1.99.1
   (R)-Methylmalonyl-CoA <-> (S)-Methylmalonyl-CoA  (cytosol)

20. Methylmalonyl-CoA decarboxylase, EC 4.1.1.41, 4.1.1.9
   H+ + (S)-Methylmalonyl-CoA -> CO2 + Propanoyl-CoA  (cytosol)

21. Arabinose-5-phosphate isomerase, EC 5.3.1.13
   ru5p-D <-> D-Arabinose 5-phosphate  (cytosol)

22. Arbutin 6-phosphate glucohydrolase, EC 3.2.1.86
   Arbutin 6-phosphate + H2O -> D-Glucose 6-phosphate + Hydroquinone  (cytosol)

23. Phosphoglucomutase, EC 5.4.2.2, 5.4.2.5, 5.4.2.8
   D-Glucose 1-phosphate <-> D-Glucose 6-phosphate  (cytosol)

24. Alpha,alpha-trehalose-phosphate synthase (UDP-forming), EC 2.4.1.15
   D-Glucose 6-phosphate + UDPglucose -> Alpha,alpha'-Trehalose 6-phosphate + H+ + UDP C9H11N2O12P2  (cytosol)

25. Trehalose-phosphatase, EC 3.1.3.12
   H2O + Alpha,alpha'-Trehalose 6-phosphate -> Phosphate + Trehalose  (cytosol)

26. Alpha,alpha-trehalase, EC 3.2.1.28
   H2O + Trehalose -> 2 glc-D  (cytosol)

27. Acetyl-CoA:acetoacetyl-CoA transferase, EC 2.8.3.8, 2.8.3.9
   Acetoacetate + Acetyl-CoA -> Acetate + Acetoacetyl-CoA  (cytosol)

28. N-Acetylneuraminate lyase, EC 4.1.3.3
   N-Acetylneuraminate -> Pyruvate + N-Acetyl-D-mannosamine  (cytosol)

29. N-acetyl-D-mannosamine kinase, EC 2.7.1.60
   N-Acetyl-D-mannosamine + ATP C10H12N5O13P3 -> ADP C10H12N5O10P2 + H+ + N-Acetyl-D-mannosamine 6-phosphate  (cytosol)

30. N-acetylglucosamine-6-phosphate deacetylase, EC 3.5.1.25
   N-Acetyl-D-glucosamine 6-phosphate + H2O -> Acetate + D-Glucosamine 6-phosphate  (cytosol)

31. Altronate hydrolase, EC 4.2.1.7
   D-Altronate -> 2-Dehydro-3-deoxy-D-gluconate + H2O  (cytosol)

32. 2-dehydro-3-deoxygluconokinase, EC 2.7.1.178, 2.7.1.45
   2-Dehydro-3-deoxy-D-gluconate + ATP C10H12N5O13P3 -> ADP C10H12N5O10P2 + 2-Dehydro-3-deoxy-D-gluconate 6-phosphate + H+  (cytosol)

33. Cinnamate dioxygenase, EC 1.14.12.19
   Trans-Cinnamate + H+ + Nicotinamide adenine dinucleotide - reduced + O2 -> Nicotinamide adenine dinucleotide + Cis-3-(3-carboxyethenyl)-3,5-cyclohexadiene-1,2-diol  (cytosol)

34. 2,3-dihydroxycinnamate dehydrogenase, EC 1.3.1.87
   Cis-3-(3-carboxyethenyl)-3,5-cyclohexadiene-1,2-diol + Nicotinamide adenine dinucleotide -> H+ + 2,3-dihydroxicinnamic acid + Nicotinamide adenine dinucleotide - reduced  (cytosol)

35. Dihydroxyacetone phosphotransferase, EC 2.7.1.121
   Dihydroxyacetone + Phosphoenolpyruvate -> Pyruvate + Dihydroxyacetone phosphate  (cytosol)

36. L-fuculose 1-phosphate aldolase, EC 4.1.2.17
   L-Fuculose 1-phosphate <-> lald-L + Dihydroxyacetone phosphate  (cytosol)

37. Glycerol-3-phosphate dehydrogenase (NADP), EC 1.1.1.94
   Glycerol 3-phosphate + Nicotinamide adenine dinucleotide phosphate <-> H+ + Nicotinamide adenine dinucleotide phosphate - reduced + Dihydroxyacetone phosphate  (cytosol)

38. Rhamnulose-1-phosphate aldolase, EC 4.1.2.19
   L-Rhamnulose 1-phosphate <-> lald-L + Dihydroxyacetone phosphate  (cytosol)

39. 2,5-diketo-D-gluconate reductase
   2,5-diketo-D-gluconate + H+ + Nicotinamide adenine dinucleotide phosphate - reduced -> Nicotinamide adenine dinucleotide phosphate + 2-Dehydro-L-gulonate  (cytosol)

40. 2-dehydro-L-gulonate reductase (NADH)
   2-Dehydro-L-gulonate + H+ + Nicotinamide adenine dinucleotide - reduced -> idon-L + Nicotinamide adenine dinucleotide  (cytosol)

41. L-idonate 5-dehydrogenase, EC 1.1.1.264, 1.1.1.366
   5-Dehydro-D-gluconate + H+ + Nicotinamide adenine dinucleotide - reduced <-> idon-L + Nicotinamide adenine dinucleotide  (cytosol)

42. 2,5-diketo-D-gluconate reductase (NADPH), EC 1.1.1, 1.1.1.215
   2,5-diketo-D-gluconate + H+ + Nicotinamide adenine dinucleotide phosphate - reduced -> 5-Dehydro-D-gluconate + Nicotinamide adenine dinucleotide phosphate  (cytosol)

43. L-indonate 5-dehydrogenase (NADP), EC 1.1.1.264
   5-Dehydro-D-gluconate + H+ + Nicotinamide adenine dinucleotide phosphate - reduced -> Nicotinamide adenine dinucleotide phosphate + idon-L  (cytosol)

44. Fatty acid oxidation (Butanoyl-CoA )
   Butanoyl-CoA + Flavin adenine dinucleotide oxidized + H2O + Nicotinamide adenine dinucleotide -> H+ + Flavin adenine dinucleotide reduced + Acetoacetyl-CoA + Nicotinamide adenine dinucleotide - reduced  (cytosol)

45. L-fuculokinase, EC 2.7.1.51
   ATP C10H12N5O13P3 + fcl-L -> ADP C10H12N5O10P2 + H+ + L-Fuculose 1-phosphate  (cytosol)

46. Beta-fructofuranosidase, EC 3.2.1.26
   H2O + Sucrose 6-phosphate -> D-Glucose 6-phosphate + D-Fructose  (cytosol)

47. Fructose-1-phosphate kinase, EC 2.7.1.56
   ATP C10H12N5O13P3 + D-Fructose 1-phosphate -> ADP C10H12N5O10P2 + H+ + D-Fructose 1,6-bisphosphate  (cytosol)

48. Galactonate dehydratase, EC 4.2.1.140, 4.2.1.6
   galctn-D -> 2-Dehydro-3-deoxy-D-galactonate + H2O  (cytosol)

49. 2-dehydro-3-deoxygalactonokinase, EC 2.7.1.178, 2.7.1.58
   2-Dehydro-3-deoxy-D-galactonate + ATP C10H12N5O13P3 -> ADP C10H12N5O10P2 + H+ + 2-Dehydro-3-deoxy-D-galactonate 6-phosphate  (cytosol)

50. A-galactosidase (melibiose), EC 3.2.1.22
   H2O + Melibiose C12H22O11 -> D-Galactose + glc-D  (cytosol)

51. Galactokinase, EC 2.7.1.6
   ATP C10H12N5O13P3 + D-Galactose <-> ADP C10H12N5O10P2 + H+ + Alpha-D-Galactose 1-phosphate  (cytosol)

52. UDPglucose--hexose-1-phosphate uridylyltransferase, EC 2.7.7.12
   Alpha-D-Galactose 1-phosphate + UDPglucose <-> D-Glucose 1-phosphate + UDPgalactose  (cytosol)

53. Maltodextrin phosphorylase (maltoheptaose), EC 2.4.1.1
   Maltoheptaose + Phosphate <-> Maltohexaose + D-Glucose 1-phosphate  (cytosol)

54. Amylomaltase (maltohexaose), EC 2.4.1.25
   Maltose C12H22O11 + Maltohexaose -> glc-D + Maltoheptaose  (cytosol)

55. Maltodextrin glucosidase (maltoheptaose), EC 3.2.1.20
   H2O + Maltoheptaose -> Maltohexaose + glc-D  (cytosol)

56. Maltodextrin glucosidase (maltohexaose), EC 3.2.1.20
   H2O + Maltohexaose -> glc-D + Maltopentaose  (cytosol)

57. Maltodextrin glucosidase (maltopentaose), EC 3.2.1.20, 3.2.1.74
   H2O + Maltopentaose -> Maltotetraose + glc-D  (cytosol)

58. Amylomaltase (maltotetraose), EC 2.4.1.25
   Maltose C12H22O11 + Maltotetraose -> glc-D + Maltopentaose  (cytosol)

59. Maltodextrin glucosidase (maltotetraose)
   H2O + Maltotetraose -> Maltotriose C18H32O16 + glc-D  (cytosol)

60. Amylomaltase (maltotriose), EC 2.4.1.25
   Maltose C12H22O11 + Maltotriose C18H32O16 -> Maltotetraose + glc-D  (cytosol)

61. Maltodextrin glucosidase (maltotriose), EC 3.2.1.20
   H2O + Maltotriose C18H32O16 -> glc-D + Maltose C12H22O11  (cytosol)

62. UDPglucose 4-epimerase, EC 5.1.3.2
   UDPglucose <-> UDPgalactose  (cytosol)

63. Glucarate dehydratase, EC 4.2.1.40
   D-Glucarate -> H2O + 5-Dehydro-4-deoxy-D-glucarate  (cytosol)

64. 5-dehydro-4-deoxyglucarate aldolase, EC 4.1.2.20
   5-Dehydro-4-deoxy-D-glucarate -> Pyruvate + 2-Hydroxy-3-oxopropanoate  (cytosol)

65. Galactitol-1-phosphate dehydrogenase, EC 1.1.1.251, 1.1.1.
   Galactitol 1-phosphate + Nicotinamide adenine dinucleotide <-> H+ + tag6p-D + Nicotinamide adenine dinucleotide - reduced  (cytosol)

66. Glycerol kinase, EC 2.7.1.30
   ATP C10H12N5O13P3 + Glycerol -> ADP C10H12N5O10P2 + H+ + Glycerol 3-phosphate  (cytosol)

67. Glucuronate isomerase (D-glucuronate), EC 5.3.1.12
   D-Glucuronate <-> D-Fructuronate  (cytosol)

68. Mannonate oxidoreductase, EC 1.1.1.57
   D-Mannonate + Nicotinamide adenine dinucleotide <-> H+ + D-Fructuronate + Nicotinamide adenine dinucleotide - reduced  (cytosol)

69. Hydroxypyruvate reductase (NADH), EC 1.1.1.26, 1.1.1.29, 1.1.1.81
   H+ + Hydroxypyruvate + Nicotinamide adenine dinucleotide - reduced -> Nicotinamide adenine dinucleotide + (R)-Glycerate  (cytosol)

70. Hydroxypyruvate reductase (NADPH), EC 1.1.1, 1.1.1.79, 1.1.1.81
   H+ + Hydroxypyruvate + Nicotinamide adenine dinucleotide phosphate - reduced -> Nicotinamide adenine dinucleotide phosphate + (R)-Glycerate  (cytosol)

71. 3-keto-L-gulonate 6-phosphate decarboxylase, EC 4.1.1.85
   3-keto-L-gulonate-6-phosphate + H+ -> CO2 + xu5p-L  (cytosol)

72. L-xylulose 5-phosphate 3-epimerase, EC 5.-.-.-, 5.1.3.22
   xu5p-L -> ru5p-L  (cytosol)

73. B-galactosidase, EC 3.2.1.108, 3.2.1.23
   H2O + Lactose C12H22O11 -> D-Galactose + glc-D  (cytosol)

74. D-mannonate hydrolyase, EC 4.2.1.8
   D-Mannonate -> 2-Dehydro-3-deoxy-D-gluconate + H2O  (cytosol)

75. 2-Oxobutanoate formate lyase, EC 2.3.1, 2.3.1.54
   2-Oxobutanoate + Coenzyme A -> Propanoyl-CoA + Formate  (cytosol)

76. Phenylacetate-CoA ligase, EC 6.2.1.30
   ATP C10H12N5O13P3 + Coenzyme A + Phenylacetic acid -> Diphosphate + AMP C10H12N5O7P + Phenylacetyl-CoA  (cytosol)

77. Phosphoglycolate phosphatase, EC 3.1.3.18
   2-Phosphoglycolate + H2O -> Phosphate + Glycolate C2H3O3  (cytosol)

78. Glycolate oxidase
   Glycolate C2H3O3 + Ubiquinone-8 -> Glyoxylate + Ubiquinol-8  (cytosol)

79. Glycolate oxidase
   Glycolate C2H3O3 + Menaquinone 8 -> Menaquinol 8 + Glyoxylate  (cytosol)

80. Glycolate oxidase
   2-Demethylmenaquinone 8 + Glycolate C2H3O3 -> 2-Demethylmenaquinol 8 + Glyoxylate  (cytosol)

81. Phosphomannomutase, EC 5.4.2.8
   D-Mannose 1-phosphate <-> D-Mannose 6-phosphate  (cytosol)

82. Mannose-6-phosphate isomerase, EC 5.3.1.8
   D-Mannose 6-phosphate <-> D-Fructose 6-phosphate  (cytosol)

83. Sorbitol-6-phosphate dehydrogenase, EC 1.1.1.140
   Nicotinamide adenine dinucleotide + D-Sorbitol 6-phosphate <-> H+ + D-Fructose 6-phosphate + Nicotinamide adenine dinucleotide - reduced  (cytosol)

84. Phosphopentomutase, EC 5.4.2, 5.4.2.2, 5.4.2.7
   Alpha-D-Ribose 1-phosphate <-> Alpha-D-Ribose 5-phosphate  (cytosol)

85. Phenylpropanoate Dioxygenase, EC 1.14.12.19
   H+ + Nicotinamide adenine dinucleotide - reduced + O2 + Phenylpropanoate -> Cis-3-(3-carboxyethyl)-3,5-cyclohexadiene-1,2-diol + Nicotinamide adenine dinucleotide  (cytosol)

86. 2,3-dihydroxyphenylpropionate dehydrogenase, EC 1.3.1.87
   Cis-3-(3-carboxyethyl)-3,5-cyclohexadiene-1,2-diol + Nicotinamide adenine dinucleotide -> H+ + 3-(2,3-Dihydroxyphenyl)propanoate + Nicotinamide adenine dinucleotide - reduced  (cytosol)

87. Ribokinase, EC 2.7.1.15
   ATP C10H12N5O13P3 + rib-D -> ADP C10H12N5O10P2 + H+ + Alpha-D-Ribose 5-phosphate  (cytosol)

88. L-ribulokinase (L-ribulose), EC 2.7.1.16
   ATP C10H12N5O13P3 + rbl-L -> ADP C10H12N5O10P2 + H+ + ru5p-L  (cytosol)

89. L-rhamnose isomerase, EC 5.3.1.14
   L-Rhamnose <-> L-Rhamnulose  (cytosol)

90. Rhamnulokinase, EC 2.7.1.5
   ATP C10H12N5O13P3 + L-Rhamnulose -> ADP C10H12N5O10P2 + H+ + L-Rhamnulose 1-phosphate  (cytosol)

91. Taurine dioxygenase, EC 1.14.11.17
   2-Oxoglutarate + O2 + Taurine C2H7NO3S -> Sulfite + CO2 + Succinate + H+ + Aminoacetaldehyde  (cytosol)

92. Xylose isomerase, EC 5.3.1.5
   xyl-D <-> xylu-D  (cytosol)

93. Xylulokinase, EC 2.7.1.17
   ATP C10H12N5O13P3 + xylu-D -> ADP C10H12N5O10P2 + H+ + xu5p-D  (cytosol)

Subsystem: Alternate Carbon Metabolism